One subsystem of WT_bin_22_pep (JianfengLiu1/Biohydrogen_GEMs_iMeta), a genome-scale metabolic model of an organism or community that the file does not name: 34 reactions and 13 genes.
The model file names no subsystems; reactions are grouped by the subsystem or pathway that their identifiers have in BiGG, VMH, KEGG or MetaCyc, so a group may be only a fragment of its pathway.

1. N-Acetyl-D-glucosamine transport via PEP:Pyr PTS
   N-Acetyl-D-glucosamine [extracellular space] + Phosphoenolpyruvate [cytosol] → N-Acetyl-D-glucosamine 6-phosphate [cytosol] + Pyruvate [cytosol]
   Genes: WT_bin_22_GM000826

2. Galactose transport via PTS
   D-Galactose [extracellular space] + Phosphoenolpyruvate [cytosol] ⇌ D-Galactose 6-phosphate [cytosol] + Pyruvate [cytosol]
   Genes: WT_bin_22_GM000826

3. N acetyl D mannosamine proton symport
   N-Acetyl-D-mannosamine [extracellular space] + H+ [extracellular space] → N-Acetyl-D-mannosamine [cytosol] + H+ [cytosol]

4. L-alanine transport via ABC system
   L-Alanine [extracellular space] + ATP [cytosol] + H2O [cytosol] → ADP [cytosol] + L-Alanine [cytosol] + H+ [cytosol] + Phosphate [cytosol]
   Genes: WT_bin_22_GM000946 and WT_bin_22_GM000949 and WT_bin_22_GM001132 and WT_bin_22_GM001133

5. Arbutin transport via PEPPyr PTS
   Arbutin [extracellular space] + Phosphoenolpyruvate [cytosol] → Arbutin 6-phosphate [cytosol] + Pyruvate [cytosol]
   Genes: WT_bin_22_GM000826

6. Beta Alanine transport in via proton symport
   Beta-Alanine [extracellular space] + H+ [extracellular space] → Beta-Alanine [cytosol] + H+ [cytosol]

7. Citrate transport in via Zn complex
   Citrate [extracellular space] + H+ [extracellular space] + Zinc [extracellular space] → Citrate [cytosol] + H+ [cytosol] + Zinc [cytosol]

8. Cys Gly transport in via symport
   Cys Gly [extracellular space] + H+ [extracellular space] → Cys Gly [cytosol] + H+ [cytosol]

9. Dodecanoate transport via proton symport
   Dodecanoate (n-C12:0) [periplasm] + H+ [periplasm] → Dodecanoate (n-C12:0) [cytosol] + H+ [cytosol]

10. Ethanolamine transport inout via proton symport
   Ethanolamine [extracellular space] + H+ [extracellular space] → Ethanolamine [cytosol] + H+ [cytosol]

11. Iron (II) transport via ABC system
   ATP [cytosol] + Fe2+ [extracellular space] + H2O [cytosol] → ADP [cytosol] + Fe2+ [cytosol] + H+ [cytosol] + Phosphate [cytosol]
   Genes: WT_bin_22_GM001288

12. D-glucosamine transport via PEP:Pyr PTS
   D-Glucosamine [extracellular space] + Phosphoenolpyruvate [cytosol] → D-Glucosamine 6-phosphate [cytosol] + Pyruvate [cytosol]
   Genes: WT_bin_22_GM000826

13. D-glucose transport via PEP:Pyr PTS
   D-Glucose [extracellular space] + Phosphoenolpyruvate [cytosol] → D-Glucose 6-phosphate [cytosol] + Pyruvate [cytosol]
   Genes: WT_bin_22_GM000826

14. H2s transport (diffusion)
   Hydrogen sulfide [cytosol] ⇌ Hydrogen sulfide [extracellular space]
   Genes: none (spontaneous)

15. Isocitrate transport in via Mg complex
   H+ [extracellular space] + Isocitrate [extracellular space] + Magnesium [extracellular space] → H+ [cytosol] + Isocitrate [cytosol] + Magnesium [cytosol]

16. L-isoleucine transport via ABC system
   ATP [cytosol] + H2O [cytosol] + L-Isoleucine [extracellular space] → ADP [cytosol] + H+ [cytosol] + L-Isoleucine [cytosol] + Phosphate [cytosol]
   Genes: WT_bin_22_GM000946 and WT_bin_22_GM000949 and WT_bin_22_GM001132 and WT_bin_22_GM001133

17. L-leucine transport via ABC system
   ATP [cytosol] + H2O [cytosol] + L-Leucine [extracellular space] → ADP [cytosol] + H+ [cytosol] + L-Leucine [cytosol] + Phosphate [cytosol]
   Genes: WT_bin_22_GM000946 and WT_bin_22_GM000949 and WT_bin_22_GM001132 and WT_bin_22_GM001133

18. D-mannose transport via PEP:Pyr PTS
   D-Mannose [extracellular space] + Phosphoenolpyruvate [cytosol] → D-Mannose 6-phosphate [cytosol] + Pyruvate [cytosol]
   Genes: WT_bin_22_GM000826

19. Mannitol transport via PEP:Pyr PTS
   D-Mannitol [extracellular space] + Phosphoenolpyruvate [cytosol] → D-Mannitol 1-phosphate [cytosol] + Pyruvate [cytosol]
   Genes: WT_bin_22_GM000826

20. T0034b, EC 3.6.3.35
   ATP [cytosol] + H2O [cytosol] + Manganese [cytosol] → ADP [cytosol] + H+ [cytosol] + Manganese [extracellular space] + Phosphate [cytosol]

21. Molybdate transport via ABC system, EC 3.6.3.29
   ATP [cytosol] + H2O [cytosol] + Molybdate [extracellular space] → ADP [cytosol] + H+ [cytosol] + Molybdate [cytosol] + Phosphate [cytosol]
   Genes: WT_bin_22_GM000722

22. Methanesulfonate transport via ABC system
   ATP [cytosol] + H2O [cytosol] + Methanesulfonate [extracellular space] → ADP [cytosol] + H+ [cytosol] + Methanesulfonate [cytosol] + Phosphate [cytosol]
   Genes: WT_bin_22_GM001232

23. Nitrite transport out via proton antiport
   H+ [extracellular space] + Nitrite [cytosol] → H+ [cytosol] + Nitrite [extracellular space]

24. Phosphate transport via ABC system, EC 3.6.3.27
   ATP [cytosol] + H2O [cytosol] + Phosphate [extracellular space] → ADP [cytosol] + H+ [cytosol] + 2 Phosphate [cytosol]
   Genes: WT_bin_22_GM000532 and WT_bin_22_GM000533

25. Sulfate transport via ABC system, EC 3.6.3.25
   ATP [cytosol] + H2O [cytosol] + Sulfate [extracellular space] → ADP [cytosol] + H+ [cytosol] + Phosphate [cytosol] + Sulfate [cytosol]
   Genes: WT_bin_22_GM000206 and WT_bin_22_GM000207

26. Sulfur diffusion
   Sulfur [extracellular space] ⇌ Sulfur [cytosol]
   Genes: none (spontaneous)

27. Taurine transport via ABC system, EC 3.6.3.36
   ATP [cytosol] + H2O [cytosol] + Taurine [extracellular space] → ADP [cytosol] + H+ [cytosol] + Phosphate [cytosol] + Taurine [cytosol]
   Genes: WT_bin_22_GM001232

28. Trehalose transport via PEP:Pyr PTS, EC 2.7.1.69
   Phosphoenolpyruvate [cytosol] + Trehalose [extracellular space] → Pyruvate [cytosol] + Alpha,alpha'-Trehalose 6-phosphate [cytosol]
   Genes: WT_bin_22_GM000826

29. L-valine transport via ABC system
   ATP [cytosol] + H2O [cytosol] + L-Valine [extracellular space] → ADP [cytosol] + H+ [cytosol] + Phosphate [cytosol] + L-Valine [cytosol]
   Genes: WT_bin_22_GM000946 and WT_bin_22_GM000949 and WT_bin_22_GM001132 and WT_bin_22_GM001133

30. Acetoin transport via ABC system
   R Acetoin [extracellular space] + ATP [cytosol] + H2O [cytosol] → R Acetoin [cytosol] + ADP [cytosol] + H+ [cytosol] + Phosphate [cytosol]
   Genes: WT_bin_22_GM000968

31. Acetoin efflux  via ABC system
   R Acetoin [cytosol] + ATP [cytosol] + H2O [cytosol] → R Acetoin [extracellular space] + ADP [cytosol] + H+ [cytosol] + Phosphate [cytosol]
   Genes: WT_bin_22_GM000968

Boundary reactions, extracellular space, both ways: Coenzyme A; Chloride.

Boundary reactions, cytosol, both ways: Co2+.

Subsystem: Transport